Pathway: Valine, leucine and isoleucine biosynthesis - Sinorhizobium sp. RAC02
KEGG pathway six00290
Organism: Sinorhizobium sp. RAC02 (Prokaryotes > Bacteria > Alphaproteobacteria > Sinorhizobium)
Projected from a reference pathway through KEGG orthologs, so not all of it need apply to this organism.
Class: Metabolism > Amino acid metabolism

Valine/isoleucine biosynthesis, pyruvate => valine / 2-oxobutanoate => isoleucine (module M00019, complete in this genome):
Step 1: Pyruvate => (S)-2-Acetolactate. (S)-2-Acetolactate + CO2 <=> 2 Pyruvate (R00226, EC 2.2.1.6). Catalysed by acetolactate synthase I/II/III large subunit: BSY16_5390, BSY16_4940, BSY16_2882, BSY16_587, ilvB (BSY16_710), BSY16_2655, BSY16_5514; acetolactate synthase I/III small subunit: ilvN (BSY16_711).
Step 2: (S)-2-Acetolactate <=> 3-Hydroxy-3-methyl-2-oxobutanoic acid (R05071, EC 1.1.1.86). Catalysed by ketol-acid reductoisomerase: ilvC (BSY16_731).
Step 3: 3-Hydroxy-3-methyl-2-oxobutanoic acid <=> (R)-2,3-Dihydroxy-3-methylbutanoate. (R)-2,3-Dihydroxy-3-methylbutanoate + NADP+ <=> 3-Hydroxy-3-methyl-2-oxobutanoic acid + NADPH + H+ (R04440, EC 1.1.1.86). Catalysed by ketol-acid reductoisomerase: ilvC.
Alternative to steps 2-3: (S)-2-Acetolactate => (R)-2,3-Dihydroxy-3-methylbutanoate. (R)-2,3-Dihydroxy-3-methylbutanoate + NADP+ <=> (S)-2-Acetolactate + NADPH + H+ (R04439, EC 1.1.1.86). Catalysed by ketol-acid reductoisomerase: ilvC.
Step 4: (R)-2,3-Dihydroxy-3-methylbutanoate => 3-Methyl-2-oxobutanoic acid. (R)-2,3-Dihydroxy-3-methylbutanoate <=> 3-Methyl-2-oxobutanoic acid + H2O (R04441, EC 4.2.1.9). Catalysed by dihydroxy-acid dehydratase: ilvD (BSY16_3845).
Step 5: 3-Methyl-2-oxobutanoic acid => L-Valine. L-Valine + 2-Oxoglutarate <=> 3-Methyl-2-oxobutanoic acid + L-Glutamate (R01214, EC 2.6.1.42). Catalysed by branched-chain amino acid aminotransferase: ilvE (BSY16_379), BSY16_1934.
Step 6: New starting compound: 2-Oxobutanoate => (S)-2-Aceto-2-hydroxybutanoate. Pyruvate + 2-Oxobutanoate <=> (S)-2-Aceto-2-hydroxybutanoate + CO2 (R08648, EC 2.2.1.6). Catalysed by acetolactate synthase I/II/III large subunit: BSY16_5390, BSY16_4940, BSY16_2882, BSY16_587, ilvB, BSY16_2655, BSY16_5514; acetolactate synthase I/III small subunit: ilvN.
Step 7: (S)-2-Aceto-2-hydroxybutanoate <=> (R)-3-Hydroxy-3-methyl-2-oxopentanoate (R05069, EC 1.1.1.86). Catalysed by ketol-acid reductoisomerase: ilvC.
Step 8: (R)-3-Hydroxy-3-methyl-2-oxopentanoate <=> (R)-2,3-Dihydroxy-3-methylpentanoate. (R)-2,3-Dihydroxy-3-methylpentanoate + NADP+ <=> (R)-3-Hydroxy-3-methyl-2-oxopentanoate + NADPH + H+ (R05068, EC 1.1.1.86). Catalysed by ketol-acid reductoisomerase: ilvC.
Step 9: (R)-2,3-Dihydroxy-3-methylpentanoate => (S)-3-Methyl-2-oxopentanoic acid. (R)-2,3-Dihydroxy-3-methylpentanoate <=> (S)-3-Methyl-2-oxopentanoic acid + H2O (R05070, EC 4.2.1.9). Catalysed by dihydroxy-acid dehydratase: ilvD.
Step 10: (S)-3-Methyl-2-oxopentanoic acid => L-Isoleucine. L-Isoleucine + 2-Oxoglutarate <=> (S)-3-Methyl-2-oxopentanoic acid + L-Glutamate (R02199, EC 2.6.1.42). Catalysed by branched-chain amino acid aminotransferase: ilvE, BSY16_1934.

Leucine biosynthesis, 2-oxoisovalerate => 2-oxoisocaproate (module M00432, complete in this genome):
Step 1: 3-Methyl-2-oxobutanoic acid + Acetyl-CoA => alpha-Isopropylmalate. alpha-Isopropylmalate + CoA <=> Acetyl-CoA + 3-Methyl-2-oxobutanoic acid + H2O (R01213, EC 2.3.3.13). Catalysed by 2-isopropylmalate synthase: leuA (BSY16_311), BSY16_1741.
Step 2: alpha-Isopropylmalate <=> (2R,3S)-3-Isopropylmalate. alpha-Isopropylmalate <=> 2-Isopropylmaleate + H2O (R03968, EC 4.2.1.33). Catalysed by 3-isopropylmalate/(R)-2-methylmalate dehydratase large subunit: leuC (BSY16_3314); 3-isopropylmalate/(R)-2-methylmalate dehydratase small subunit: leuD (BSY16_3203). Then: (2R,3S)-3-Isopropylmalate <=> 2-Isopropylmaleate + H2O (R04001, EC 4.2.1.33). Catalysed by 3-isopropylmalate/(R)-2-methylmalate dehydratase large subunit: leuC; 3-isopropylmalate/(R)-2-methylmalate dehydratase small subunit: leuD.
Step 3: (2R,3S)-3-Isopropylmalate => 4-Methyl-2-oxopentanoate. (2R,3S)-3-Isopropylmalate + NAD+ <=> (2S)-2-Isopropyl-3-oxosuccinate + NADH + H+ (R04426, EC 1.1.1.85). Catalysed by 3-isopropylmalate dehydrogenase: leuB (BSY16_3201), BSY16_4995. Then: 4-Methyl-2-oxopentanoate + CO2 <=> (2S)-2-Isopropyl-3-oxosuccinate (R01652). Non-enzymatic.

Isoleucine biosynthesis, pyruvate => 2-oxobutanoate (module M00535, partly present):
Step 1: Pyruvate => (R)-2-Methylmalate. Reaction R07399. No gene is listed for this step.
Step 2: (R)-2-Methylmalate => 2-Methylmaleate. (R)-2-Methylmalate <=> 2-Methylmaleate + H2O (R03896, EC 4.2.1.35). Catalysed by 3-isopropylmalate/(R)-2-methylmalate dehydratase large subunit: leuC; 3-isopropylmalate/(R)-2-methylmalate dehydratase small subunit: leuD.
Step 3: 2-Methylmaleate => D-erythro-3-Methylmalate. 2-Methylmaleate + H2O <=> D-erythro-3-Methylmalate (R03898, EC 4.2.1.35). Catalysed by 3-isopropylmalate/(R)-2-methylmalate dehydratase large subunit: leuC; 3-isopropylmalate/(R)-2-methylmalate dehydratase small subunit: leuD.
Step 4: D-erythro-3-Methylmalate => 2-Oxobutanoate. 2-Oxobutanoate + CO2 + NADH + H+ <=> D-erythro-3-Methylmalate + NAD+ (R00994, EC 1.1.1.85). Catalysed by 3-isopropylmalate dehydrogenase: leuB, BSY16_4995.

Further reactions:
L-Threonine => 2-Oxobutanoate. L-Threonine <=> 2-Oxobutanoate + Ammonia (R00996, EC 4.3.1.19). Catalysed by threonine dehydratase: BSY16_4345, eutB (BSY16_5546), ilvA (BSY16_941).
L-Leucine <=> 4-Methyl-2-oxopentanoate. L-Leucine + 2-Oxoglutarate <=> 4-Methyl-2-oxopentanoate + L-Glutamate (R01090, EC 2.6.1.42). Catalysed by branched-chain amino acid aminotransferase: ilvE, BSY16_1934.

Modules complete in this genome:
Valine/isoleucine biosynthesis, pyruvate => valine / 2-oxobutanoate => isoleucine (M00019)
Isoleucine biosynthesis, threonine => 2-oxobutanoate => isoleucine (M00570)
Leucine biosynthesis, 2-oxoisovalerate => 2-oxoisocaproate (M00432)
